Biosynthesis of siderophore group nonribosomal peptides - Klebsiella pneumoniae blaNDM-1
KEGG pathway kpb01053
Organism: Klebsiella pneumoniae blaNDM-1 (Prokaryotes > Bacteria > Enterobacteria > Klebsiella)
The steps and any description are KEGG's general ones. This genome's genes are matched to them by orthology.
Class: Metabolism > Metabolism of terpenoids and polyketides

## Reactions
Chorismate <=> Isochorismate (R01717, EC 5.4.4.2). Catalysed by isochorismate synthase: FH42_24085; menaquinone-specific isochorismate synthase: FH42_09435.
Isochorismate => (2S,3S)-2,3-Dihydro-2,3-dihydroxybenzoate. Isochorismate + H2O <=> (2S,3S)-2,3-Dihydro-2,3-dihydroxybenzoate + Pyruvate (R03037, EC 3.3.2.1). Catalysed by bifunctional isochorismate lyase / aryl carrier protein: FH42_24095.
(2S,3S)-2,3-Dihydro-2,3-dihydroxybenzoate => 2,3-Dihydroxybenzoate. (2S,3S)-2,3-Dihydro-2,3-dihydroxybenzoate + NAD+ <=> 2,3-Dihydroxybenzoate + NADH + H+ (R01505, EC 1.3.1.28). Catalysed by 2,3-dihydro-2,3-dihydroxybenzoate dehydrogenase: FH42_24100.
2,3-Dihydroxybenzoate => Enterochelin. 6 ATP + 3 2,3-Dihydroxybenzoate + 3 L-Serine <=> Enterochelin + 6 AMP + 6 Diphosphate (R07644, EC 6.3.2.14). Catalysed by bifunctional isochorismate lyase / aryl carrier protein: FH42_24095; enterobactin synthetase component D / holo-[acyl-carrier protein] synthase: FH42_24035; 2,3-dihydroxybenzoate---[aryl-carrier protein] ligase: entE (FH42_24090); L-serine---[L-seryl-carrier protein] ligase: entF (FH42_24055).

## Other genes on the map
FH42_24105: thioesterase [K24147]

## Compounds on the reference map, across all species
Citrate; 2,3-Dihydroxybenzoate; 3,4-Dihydroxybenzoate; Chorismate; Spermidine; Salicylate; Isochorismate; 3-Dehydroshikimate; (2S,3S)-2,3-Dihydro-2,3-dihydroxybenzoate; Enterochelin; Vibriobactin; Pyochelin; Yersiniabactin; Mycobactin S; Corynebactin; Myxochelin A; Myxochelin B; 3,4-Dihydroxybenzoyl-[aryl-carrier protein]; (3,4-Dihydroxybenzoyl)adenylate; N-Citryl-spermidine; N1-(3,4-Dihydroxybenzoyl)-N8-citryl spermidine; N8,N'8-Citryl-bis(spermidine); N1-(3,4-Dihydroxybenzoyl)-N8,N'8-citryl-bis(spermidine); Petrobactin

## Related pathways
Phenylalanine, tyrosine and tryptophan biosynthesis
